SRR9206150.asm1 (Gibbons-Lab/2021_microbiome_course_data): genome-scale metabolic model of an organism or community that the file does not name
File SRR9206150.asm1.xml.gz in the GitHub repository Gibbons-Lab/2021_microbiome_course_data.
Description: This model was built with CarveMe version 1.5.1

The model has 2638 reactions, 1614 metabolites and 753 genes. Metabolites by compartment: cytosol 1088, periplasm 279, extracellular space 247.
The model file names no subsystems; reactions are grouped by the subsystem or pathway that their identifiers have in BiGG, VMH, KEGG or MetaCyc, so a group may be only a fragment of its pathway.

Subsystems (reactions, genes):
- Exchange and demand reactions: 242, 0
- Transport, Inner Membrane: 223, 82
- Alternate Carbon Metabolism: 138, 116
- Transport: 138, 92
- Nucleotide Salvage Pathway: 125, 62
- Cofactor and Prosthetic Group Biosynthesis: 125, 108
- Glycerophospholipid metabolism: 110, 21
- PHAs Metabolism: 95, 3
- Transport, Outer Membrane Porin: 89, 5
- Fatty Acid Metabolism: 59, 12
- Inorganic Ion Transport and Metabolism: 54, 52
- Nucleotide Metabolism: 47, 19
- Reactions with no subsystem: 45, 34
- Cell Envelope Biosynthesis: 44, 32
- Transport, extracellular: 43, 30
- Transport, Outer Membrane: 40, 7
- Membrane Lipid Metabolism: 36, 15
- Murein Recycling: 34, 17
- Amino Acid Metabolism: 31, 21
- Arginine and proline metabolism: 30, 20
- Cholesterol degradation: 29, 2
- Glycolysis / Gluconeogenesis: 29, 47
- Purine and Pyrimidine Biosynthesis: 28, 30
- Methionine Metabolism: 27, 19
- Oxidative Phosphorylation: 26, 36
- Valine, leucine, and isoleucine metabolism: 21, 21
- Tyrosine, Tryptophan, and Phenylalanine Metabolism: 21, 28
- Pyruvate metabolism: 20, 25
- Cofactor and Prosthetic Group Metabolism: 20, 24
- Pyrimidine metabolism: 20, 7
- Histidine metabolism: 19, 16
- Amino acids and related molecules: 18, 12
- Folate Metabolism: 18, 19
- Cysteine Metabolism: 17, 24
- Butanoate metabolism: 17, 15
- Citric Acid Cycle: 16, 21
- Threonine and Lysine Metabolism: 15, 21
- Pentose phosphate pathway: 15, 18
- Nitrogen metabolism: 14, 11
- Transport, solvent extrusion: 14, 8
- Glycine and Serine Metabolism: 12, 16
- Starch and sucrose metabolism: 12, 9
- Lipid Metabolism: 11, 7
- Carbohydrates and related molecules: 11, 8
- Xenobiotic tolerance: 11, 4
- Murein Biosynthesis: 11, 8
- Purine metabolism: 10, 7
- ATP-driven transport: 10, 6
- Lysine metabolism: 9, 4
- Valine, leucine and isoleucine degradation: 9, 8
- Alanine and Aspartate Metabolism: 9, 15
- Fructose and mannose metabolism: 8, 12
- Carbohydrate Metabolism: 8, 5
- Energy Production and Conversion: 8, 7
- Iron uptake and metabolism: 8, 4
- Polyprenyl Metabolism: 8, 4
- Glutamate metabolism: 8, 16
- Metabolite Repair: 8, 2
- Central Metabolism: 7, 8
- Nucleotides and nucleic acids: 7, 3
- Transport, ABC system: 7, 6
- Alternate Carbon, Levulinate Metabolism: 7, 2
- Nucleotides: 7, 7
- Transport of unknown mechanism: 7, 1
- Redox Metabolism: 7, 7
- Aromatic Compound degradation: 7, 4
- Fatty acid activation: 7, 4
- Secondary transporters: 6, 5
- Fatty Acid Degradation: 6, 6
- Selenoamino acid metabolism: 6, 6
- Methylglyoxal Metabolism: 6, 8
- Glycine, serine and threonine metabolism: 6, 9
- Alternate Carbon and Nitrogen source, Amines and Polyamines Metabolism: 6, 1
- Folate biosynthesis: 6, 4
- Aromatic Compounds Degradation, B Ketoadipate pathway: 5, 0
- 4 hydroxyphenylacetate catabolism: 5, 1
- Lysine biosynthesis: 5, 4
- Thiamine metabolism: 5, 3
- TCA cycle: 5, 9
- Sulfur metabolism: 5, 3
- Galactose metabolism: 5, 4
- Glyoxylate Metabolism: 5, 4
- Vitamins and Cofactor Biosynthesis: 5, 3
- NAD Metabolism: 5, 3
- Lipids: 4, 6
- Propanoate metabolism: 4, 4
- Alginate biosynthesis: 4, 2
- Heavy Metal Tolerance: 4, 4
- Energy Metabolism: 4, 3
- Membrane bioenergetics: 4, 4
- Sterol Biosynthesis: 4, 1
- Fatty acid synthesis: 4, 7
- Xylan Metabolism: 4, 2
- Anaplerotic Reactions: 4, 4
- Pentose and glucuronate interconversions: 3, 3
- Amino acid metabolism: Valine, Leucine and Isoleucine biosynthesis: 3, 3
- Riboflavin metabolism: 3, 4
- Other Amino Acid Metabolism: 3, 2
- Phenylalanine, tyrosine and tryptophan biosynthesis: 3, 4
- Nicotinate and nicotinamide metabolism: 3, 2
- Glyoxylate and dicarboxylate metabolism: 3, 5
- One carbon pool by folate: 3, 4
- Oxidoreduction of electron transfer metabolites: 3, 4
- Terpenoid backbone biosynthesis: 3, 3
- Stickland Reaction: 3, 2
- Mannan Metabolism: 3, 1
- Inositol phosphate metabolism: 3, 3
- Pantothenate and CoA biosynthesis: 2, 2
- Ubiquinone and other terpenoid-quinone biosynthesis: 2, 2
- Benzoate degradation: 2, 1
- aminophosphonate metabolism: 2, 2
- Coenzymes and prosthetic groups: 2, 2
- Purine metabolism (De novo): 2, 2
- beta-Alanine metabolism: 2, 3
- ROS Detoxification: 2, 2
- Photosynthesis: 2, 2
- Glucan Metabolism: 2, 3
- Nitrite metabolism: 2, 2
- Tyrosine metabolism: 2, 1
- Channel-type facilitator: 2, 4
- Cell Wall/Membrane/Envelope Metabolism: 2, 2
- Biomass and maintenance functions: 2, 2
- Gluconeogenesis: 2, 1
- Inorganic polyphosphates metabolism: 2, 1
- Aminosugar metabolism: 2, 6
- Alternate Carbon: 1, 1
- Alternate Carbon, Butanediol Metabolism: 1, 2
- Amino acid metabolism: Cysteine and Methionine metabolism: 1, 1
- IMP Biosynthesis: 1, 2
- Glycerolipid metabolism: 1, 2
- Alanine, aspartate and glutamate metabolism: 1, 1
- Cell Envelope Biosynthesis, Cellulose Metabolism: 1, 1
- Other function: 1, 1
- Alternate Carbon and Nitrogen source, D Amino acids Metabolism: 1, 0
- Pyrimidine Biosynthesis: 1, 1
- Alternate Carbon, Ascorbate and Aldarate Metabolism: 1, 1
- Pyrimidine catabolism: 1, 2
- Methionine Salvage: 1, 0
- Methane metabolism: 1, 2
- Phosphate and sulfur: 1, 0
- Cholesterol metabolism: 1, 3
- Lysine degradation: 1, 0
- Photorespiration/Glyoxylate Degredation: 1, 1
- Calvin cycle/Pentose phosphate pathway: 1, 1
- Glutathione metabolism: 1, 2
- Hydrogen production: 1, 2
- Teichoic acid biosynthesis: 1, 1
- Sulfite metabolism: 1, 0
- Aromatic Compounds Degradation, Toluene Pathway: 1, 0
- Citrate cycle (TCA cycle): 1, 1
- Fatty acid elongation: 1, 5
- L-alpha-aminoadipic acid (L-AAA) biosynthesis: 1, 0
- Laminarine Metabolism: 1, 2
- Membrane Metabolism: 1, 1
- Cofactor and Prosthetic Group Biosynthesis, Terpenoid backbone biosynthesis: 1, 1
- Cofactor biosynthesis: Folate biosynthesis: 1, 2
- Respiratory chain: 1, 6
- Other: 1, 0
- Aromatic Acid Breakdown: 1, 1
- Phenylalanine metabolism: 1, 0
- Aromatic Compounds Degradation, Phenylacetyl CoA Catabolom: 1, 0
- CoA Biosynthesis: 1, 1
- Translation: 1, 1
- Vitamin B6 metabolism: 1, 1
- Pyridoxine Metabolism: 1, 1
- Raffinose Metabolism: 1, 2
- Glycogen and sucrose metabolism: 1, 1
- FUM transport: 1, 1
- Thiamin Biosynthesis: 1, 1
- Tryptophan metabolism: 1, 5

Biomass reaction Biomass reaction: 0.000223 10-Formyltetrahydrofolate + 0.513689 L-Alanine + 0.000223 S-Adenosyl-L-methionine + 0.295792 L-Arginine + 0.241055 L-Asparagine + 0.241055 L-Aspartate + 54.1248 ATP + 0.005205 Calcium + 0.005205 Chloride + 0.000576 Coenzyme A + 0.0001 Co2+ + 0.133508 CTP + 0.000709 Copper + 0.09158 L-Cysteine + 0.026166 DATP + 0.027017 DCTP + 0.027017 DGTP + 0.026166 DTTP + 0.000223 Flavin adenine dinucleotide oxidized + 0.006715 Fe2+ + 0.007808 Iron (Fe3+) + 0.26316 L-Glutamine + 0.26316 L-Glutamate + 0.612638 Glycine + 0.215096 GTP + 48.6015 H2O + 0.094738 L-Histidine + 0.290529 L-Isoleucine + 0.195193 Potassium + 0.450531 L-Leucine + 0.343161 L-Lysine + 0.153686 L-Methionine + 0.008675 Magnesium + 0.000223 5,10-Methylenetetrahydrofolate + 0.000691 Manganese + 0.0001 Menaquinol 8 + 0.001831 Nicotinamide adenine dinucleotide + 0.000447 Nicotinamide adenine dinucleotide phosphate + 0.185265 L-Phenylalanine + 0.221055 L-Proline + 0.000223 Pyridoxal 5'-phosphate + 0.000223 Riboflavin C17H20N4O6 + 0.215792 L-Serine + 0.004338 Sulfate + 0.000223 5,6,7,8-Tetrahydrofolate + 0.000223 Thiamine diphosphate + 0.253687 L-Threonine + 0.056843 L-Tryptophan + 0.137896 L-Tyrosine + 0.1 Undecaprenyl-diphospho-N-acetylmuramoyl-(N-acetylglucosamine)-L-ala-D-glu-meso-2,6-diaminopimeloyl-D-ala-D-ala + 0.144104 UTP + 0.423162 L-Valine + 0.000341 Zinc => 53.95 ADP + 53.95 H+ + 53.9457 Phosphate + 0.773903 Diphosphate